Biosynthesis of various plant secondary metabolites - Bifidobacterium longum subsp. longum JDM301
KEGG pathway bll00999
Organism: Bifidobacterium longum subsp. longum JDM301 (Prokaryotes > Bacteria > Actinomycetota > Bifidobacterium)
Derived from the reference map by orthology, which does not show that the pathway is active here.
Class: Metabolism > Biosynthesis of other secondary metabolites

Reactions:
* L-Methionine => S-Adenosyl-L-methionine. Orthophosphate + Diphosphate + S-Adenosyl-L-methionine <=> ATP + L-Methionine + H2O (R00177, EC 2.5.1.6). Catalysed by S-adenosylmethionine synthetase: BLJ_1506.
* cis-beta-D-Glucosyl-2-hydroxycinnamate => cis-2-Hydroxycinnamate. cis-beta-D-Glucosyl-2-hydroxycinnamate + H2O <=> cis-2-Hydroxycinnamate + D-Glucose (R04998, EC 3.2.1.21). Catalysed by beta-glucosidase: BLJ_1540.
